Biotin metabolism in Campylobacter coli 1909
Subsystem of AGORA2 Campylobacter coli 1909, a genome-scale metabolic model of Campylobacter coli 1909, version 2.01. It holds 15 reactions and 6 genes.

- L-alanine + H+ + Pimeloyl-CoA <-> 8-Amino-7-oxononanoate + CO2 + CoA in the cytosol. 8-amino-7-oxononanoate synthase (EC 2.3.1.47), no gene assigned.
- 8-Amino-7-oxononanoate + S-Adenosyl-L-methionine <-> S-Adenosyl-4-methylthio-2-oxobutanoate + 7,8-Diaminononanoate in the cytosol. adenosylmethionine-8-amino-7-oxononanoate transaminase (EC 2.6.1.62), encoded by 887295.3.1386.peg.
- ATP + CO2 + 7,8-Diaminononanoate -> ADP + Dethiobiotin + 3 H+ + phosphate in the cytosol. dethiobiotin synthase (EC 6.3.3.3), encoded by 887295.3.1387.peg.
- S-Adenosyl-L-methionine + Dethiobiotin + Sulfur -> Biotin + 5-Deoxyadenosine + H+ + L-methionine in the cytosol. Biotin synthase (EC 2.8.1.6), encoded by 887295.3.708.peg.
- Holocarboxylase (biotin covalent bound to Lys residue of apoC) + ATP + Bicarbonate -> ADP + Carboxybiotin-carboxyl-carrier protein + H+ + phosphate in the cytosol. biotin-carboxyl-carrier-protein:carbon-dioxide ligase (ADP-forming), encoded by CCO55_RS03325 and CCO55_RS03320 and unknown genes.
- S-Adenosyl-L-methionine + Malonyl-CoA -> S-Adenosyl-L-homocysteine + Malonyl-CoA methyl ester in the cytosol. Malonyl-CoA methyltransferase BioC (EC 2.1.1.197), no gene assigned.
- H+ + Malonyl-[acyl-carrier protein] + Malonyl-CoA methyl ester -> 3-ketoglutaryl-ACP methyl ester + CO2 + CoA in the cytosol. Malonyl-CoA condensation catalyzed by FabH, no gene assigned.
- 3-ketoglutaryl-ACP methyl ester + H+ + NADPH -> 3-hydroxyglutaryl-ACP methyl ester + NADP+ in the cytosol. 3-ketoacyl-ACP-reductase (FabG), no gene assigned.
- 3-hydroxyglutaryl-ACP methyl ester -> Enoylglutaryl-ACP methyl ester + H2O in the cytosol. 3-hydroxyacyl-ACP-dehydratase (FabZ), no gene assigned.
- Enoylglutaryl-ACP methyl ester + H+ + NADPH -> Glutaryl-ACP methyl ester + NADP+ in the cytosol. Enoyl-ACP-reductase (FabI), no gene assigned.
- Glutaryl-ACP methyl ester + H+ + Malonyl-[acyl-carrier protein] -> 3-ketopimeloyl-ACP methyl ester + acyl carrier protein + CO2 in the cytosol. Glutaryl-ACP condensation catalyzed by FabB or FabF, no gene assigned.
- 3-ketopimeloyl-ACP methyl ester + H+ + NADPH -> 3-hydroxypimeloyl-ACP methyl ester + NADP+ in the cytosol. 3-ketoacyl-ACP-reductase (FabG), no gene assigned.
- 3-hydroxypimeloyl-ACP methyl ester -> Enoylpimeloyl-ACP methyl ester + H2O in the cytosol. 3-hydroxyacyl-ACP-dehydratase (FabZ), no gene assigned.
- Enoylpimeloyl-ACP methyl ester + H+ + NADPH -> NADP+ + Pimeloyl-ACP methyl ester in the cytosol. Enoyl-ACP-reductase (FabI), no gene assigned.
- H2O + Pimeloyl-ACP methyl ester -> H+ + methanol + Pimeloyl-ACP in the cytosol. Cleavage of ester from pimeloyl-ACP methyl ester (BioH) (EC 3.1.1.85), encoded by 887295.3.1384_7.peg.

Genes: 887295.3.1386.peg, CCO55_RS03325, CCO55_RS03320, 887295.3.708.peg, 887295.3.1387.peg, 887295.3.1384_7.peg